2-Oxocarboxylic acid metabolism - Candidatus Marifrigoribacter sp. Uisw_064
KEGG pathway maui01210
Organism: Candidatus Marifrigoribacter sp. Uisw_064 (Prokaryotes > Bacteria > Bacteroidota > Marifrigoribacter)
Projected from a reference pathway through KEGG orthologs, so not all of it need apply to this organism.
Only part of this genome's gene assignments is listed here.
Class: Pathway map

## Reactions
- 2-Oxoglutarate => Succinyl-CoA. 2-Oxoglutarate + CoA + NAD+ <=> Succinyl-CoA + CO2 + NADH + H+ (R08549, EC 1.2.1.105). Catalysed by dihydrolipoyl dehydrogenase: lpdA (ABXT64_02130), lpdA (ABXT64_10510).
- 2-Oxoadipate => Glutaryl-CoA. 2-Oxoadipate + CoA + NAD+ <=> Glutaryl-CoA + CO2 + NADH + H+ (R01933, EC 1.2.1.-). Catalysed by dihydrolipoyl dehydrogenase: lpdA.
- Pyruvate => Acetyl-CoA. Pyruvate + CoA + NAD+ <=> Acetyl-CoA + CO2 + NADH + H+ (R00209, EC 1.2.1.104). Catalysed by dihydrolipoyl dehydrogenase: lpdA.
- 3-Methyl-2-oxobutanoic acid => 2-Methylpropanoyl-CoA. 3-Methyl-2-oxobutanoic acid + CoA + NAD+ <=> 2-Methylpropanoyl-CoA + CO2 + NADH + H+ (R01210, EC 1.2.1.25). Catalysed by dihydrolipoyl dehydrogenase: lpdA.
- (S)-3-Methyl-2-oxopentanoic acid => (S)-2-Methylbutanoyl-CoA. (S)-3-Methyl-2-oxopentanoic acid + CoA + NAD+ <=> (S)-2-Methylbutanoyl-CoA + CO2 + NADH + H+ (R03171, EC 1.2.1.25). Catalysed by dihydrolipoyl dehydrogenase: lpdA.
- 4-Methyl-2-oxopentanoate => 3-Methylbutanoyl-CoA. 4-Methyl-2-oxopentanoate + CoA + NAD+ <=> 3-Methylbutanoyl-CoA + CO2 + NADH + H+ (R01651, EC 1.2.1.25). Catalysed by dihydrolipoyl dehydrogenase: lpdA.
